A KEGG organism pathway
Organism: Nocardioides sp. L-11A (Prokaryotes > Bacteria > Actinomycetota > Nocardioides)
Projected from a reference pathway through KEGG orthologs, so not all of it need apply to this organism.

[Genes]
  QJ852_17950: DNA polymerase ligase N-terminal domain-containing protein [K01971; EC 6.5.1.1]
  ligD (QJ852_18510): (GenBank) non-homologous end-joining DNA ligase [K01971; EC 6.5.1.1]
  ligD (QJ852_18515): (GenBank) non-homologous end-joining DNA ligase [K01971; EC 6.5.1.1]

This pathway is Non-homologous end-joining - Nocardioides sp. L-11A.
KEGG pathway nocd03450
Class: Genetic Information Processing > Replication and repair
